One subsystem of kegg_model (ArnaudBelcour/kegg2bipartitegraph), a genome-scale metabolic model of an organism or community that the file does not name: 1570 reactions and 1518 genes (part 5 of 7).

862. 6-Amino-2-oxohexanoate cyclation
   6-Amino-2-oxohexanoate => Delta1-Piperideine-2-carboxylate + H2O  (cytosol)

863. R13034
   D-Lysine => 6-Amino-2-oxohexanoate  (cytosol)
   Genes: K26064

864. L-lysine:oxygen 2-oxidoreductase (decarboxylating)
   L-Lysine + Oxygen => 5-Aminopentanamide + CO2 + H2O  (cytosol)
   Genes: K00468

865. 5-aminopentanamide amidohydrolase
   5-Aminopentanamide + H2O => 5-Aminopentanoate + Ammonia  (cytosol)
   Genes: K01506

866. L-lysine carboxy-lyase (cadaverine-forming)
   L-Lysine => Cadaverine + CO2  (cytosol)
   Genes: K01582 or K28682

867. R09996
   2 Nitric oxide => Nitrogen + Oxygen  (cytosol)
   Genes: K27148

868. (R)-lactate:NAD+ oxidoreductase
   (R)-Lactate + NAD+ => Pyruvate + NADH + H+  (cytosol)
   Genes: K03777 or K03778

869. 4-hydroxyphthalate carboxy-lyase
   4-Hydroxyphthalate => 3-Hydroxybenzoate + CO2  (cytosol)
   Genes: K04102

870. vanillyl alcohol:oxygen oxidoreductase
   Vanillyl alcohol + Oxygen => 4-Hydroxy-3-methoxy-benzaldehyde + Hydrogen peroxide  (cytosol)

871. vanillin:NAD oxidoreductase
   4-Hydroxy-3-methoxy-benzaldehyde + NAD+ + H2O => Vanillate + NADH + H+  (cytosol)
   Genes: K21802

872. rxn07483
   Vanillate + Cob(I)alamin => 3,4-Dihydroxybenzoate + Methylcobalamin  (cytosol)
   Genes: K25916

873. vanillate:oxygen oxidoreductase (demethylating)
   Vanillate + Oxygen + NADH + H+ => 3,4-Dihydroxybenzoate + NAD+ + H2O + Formaldehyde  (cytosol)
   Genes: K03862 or K03863

874. (R)-limonene,[reduced NADPH---hemoprotein reductase]:oxygen oxidoreductase (6-hydroxylating)
   (R)-Limonene + [Reduced NADPH---hemoprotein reductase] + Oxygen => (+)-trans-Carveol + [Oxidized NADPH---hemoprotein reductase] + H2O  (cytosol)

875. (+)-trans-carveol: NAD+ oxidoreductase
   (+)-trans-Carveol + NAD+ => (+)-(S)-Carvone + NADH + H+  (cytosol)
   Genes: K12466

876. rxn07804
   Trinitrotoluene + 2 NADPH + 2 H+ => 4-Hydroxylamino-2,6-dinitrotoluene + 2 NADP+ + H2O  (cytosol)
   Genes: K10678 or K10679 or K10680

877. rxn07805
   4-Hydroxylamino-2,6-dinitrotoluene + 2 NADPH + 2 H+ => 2,4-Dihydroxylamino-6-nitrotoluene + 2 NADP+ + H2O  (cytosol)

878. rxn07806
   2,4-Dihydroxylamino-6-nitrotoluene + NADPH + H+ => 4-Amino-2-hydroxylamino-6-nitrotoluene + NADP+ + H2O  (cytosol)

879. rxn07839
   4-Amino-2-hydroxylamino-6-nitrotoluene => 2,4-Diamino-6-nitrotoluene  (cytosol)

880. rxn07808
   4-Hydroxylamino-2,6-dinitrotoluene + NADH + H+ => 4-Amino-2,6-dinitrotoluene + NAD+ + H2O  (cytosol)

881. rxn07837
   4-Amino-2,6-dinitrotoluene + 2 NADH + 2 H+ => 4-Amino-2-hydroxylamino-6-nitrotoluene + 2 NAD+ + H2O  (cytosol)

882. rxn07836
   4-Amino-2,6-dinitrotoluene + 3 NADH + 3 H+ => 2,4-Diamino-6-nitrotoluene + 3 NAD+ + 2 H2O  (cytosol)

883. rxn07809
   4-Hydroxylamino-2,6-dinitrotoluene + NADPH + H+ => 4-Amino-2,6-dinitrotoluene + NADP+ + H2O  (cytosol)

884. R09210
   Benzo[a]pyrene + Oxygen => Benzo[a]pyrene-11,12-epoxide  (cytosol)

885. R09211
   Benzo[a]pyrene-11,12-epoxide + H2O => Benzo[a]pyrene-trans-11,12-dihydrodiol  (cytosol)

886. R09212
   Benzo[a]pyrene-trans-11,12-dihydrodiol => 11,12-Dihydroxybenzo[a]pyrene  (cytosol)

887. 2-aminobenzenesulfonate,NADH:oxygen oxidoreductase (2,3-hydroxylating, ammonia-forming)
   2-Aminobenzenesulfonate + Oxygen + NADH + H+ => 3-Sulfocatechol + Ammonia + NAD+  (cytosol)
   Genes: K15766 or K15767

888. 2,3-dihydroxybenzenesulfonate 2,3-dioxygenase
   3-Sulfocatechol + Oxygen + H2O => 2-Hydroxymuconate + Sulfite  (cytosol)
   Genes: K00446 or K07104

889. rxn07601
   2,4-Dichloroaniline + 2 H+ => 4-Chloroaniline + Hydrochloric acid  (cytosol)

890. rxn07600
   4-Chloroaniline + Oxygen + 2 H+ => 4-Chlorocatechol + Ammonia  (cytosol)

891. mandelate racemase
   (S)-Mandelate => (R)-Mandelate  (cytosol)
   Genes: K01781

892. acetyl-CoA:oxaloacetate C-acetyltransferase (thioester-hydrolysing)
   Citrate + CoA => Acetyl-CoA + H2O + Oxaloacetate  (cytosol)
   Genes: K01647 or K01659 or K05942 or K27797

893. rxn06984
   Phenanthrene + NADH + H+ + Oxygen => (+)-cis-3,4-Dihydrophenanthrene-3,4-diol + NAD+  (cytosol)
   Genes: K11943 or K11944

894. (+)-cis-3,4-dihydrophenanthrene-3,4-diol:NAD+ 3,4-oxidoreductase
   (+)-cis-3,4-Dihydrophenanthrene-3,4-diol + NAD+ => Phenanthrene-3,4-diol + NADH + H+  (cytosol)
   Genes: K18257

895. rxn03922
   Phenanthrene-3,4-diol + Oxygen => 2-Hydroxy-2H-benzo[h]chromene-2-carboxylate  (cytosol)
   Genes: K11945

896. rxn03914
   2-Hydroxy-2H-benzo[h]chromene-2-carboxylate => cis-4-(1'-Hydroxynaphth-2'-yl)-2-oxobut-3-enoate  (cytosol)

897. rxn03920
   cis-4-(1'-Hydroxynaphth-2'-yl)-2-oxobut-3-enoate + H2O => 1-Hydroxy-2-naphthaldehyde + Pyruvate  (cytosol)
   Genes: K11946

898. rxn03921
   1-Hydroxy-2-naphthaldehyde + NAD+ + H2O => 1-Hydroxy-2-naphthoate + NADH + H+  (cytosol)
   Genes: K11947

899. phenanthrene 9,10-monooxygenase
   Phenanthrene + Oxygen + NADH + H+ => Phenanthrene-9,10-oxide + H2O + NAD+  (cytosol)

900. rxn03929
   Phenanthrene-9,10-oxide + H2O => trans-9(S),10(S)-Dihydrodiolphenanthrene  (cytosol)

901. rxn07522
   trans-9(S),10(S)-Dihydrodiolphenanthrene => 9-Hydroxyphenanthrene + H2O  (cytosol)

902. rxn07521
   Phenanthrene-9,10-oxide => 9-Hydroxyphenanthrene  (cytosol)

903. 4-fluorobenzoate:CoA ligase
   4-Fluorobenzoate + CoA + ATP => 4-Fluorobenzoyl-CoA + AMP + Diphosphate  (cytosol)
   Genes: K14417

904. 4-fluorobenzoyl CoA fluorohydrolase
   4-Fluorobenzoyl-CoA + H2O => 4-Hydroxybenzoyl-CoA + Hydrofluoric acid  (cytosol)
   Genes: K14418

905. cholesterol:oxygen oxidoreductase
   Cholesterol + Oxygen => Cholest-4-en-3-one + Hydrogen peroxide  (cytosol)
   Genes: K03333

906. cholest-4-en-3-one,reduced-2Fe-2S]-ferredoxin:oxygen oxidoreductase [(25R)-3-oxocholest-4-en-26-oate forming]
   Cholest-4-en-3-one + 6 Reduced [2Fe-2S] ferredoxin + 3 Oxygen => (25R)-3-Oxocholest-4-en-26-oate + 6 Oxidized [2Fe-2S] ferredoxin + 4 H2O  (cytosol)
   Genes: K16046

907. (25R)-3-oxocholest-4-en-26-oate:CoA ligase (AMP-forming)
   (25R)-3-Oxocholest-4-en-26-oate + ATP + CoA => (25R)-3-Oxocholest-4-en-26-oyl-CoA + AMP + Diphosphate  (cytosol)
   Genes: K18688

908. 2-methylacyl-CoA 2-epimerase
   (25R)-3-Oxocholest-4-en-26-oyl-CoA => (25S)-3-Oxocholest-4-en-26-oyl-CoA  (cytosol)
   Genes: K01796

909. geraniol:NAD+ oxidoreductase
   Geraniol + NAD+ => Geranial + NADH + H+  (cytosol)
   Genes: K19653

910. geranial:NAD+ oxidoreductase
   Geranial + NAD+ + H2O => Geranic acid + NADH + H+  (cytosol)
   Genes: K17832

911. rxn07886
   Geranic acid + CoA => trans-Geranyl-CoA + H2O  (cytosol)

912. rxn07887
   trans-Geranyl-CoA => Geranoyl-CoA  (cytosol)

913. sedoheptulose 1,7-bisphosphate 1-phosphohydrolase
   Sedoheptulose 1,7-bisphosphate + H2O => Sedoheptulose 7-phosphate + Orthophosphate  (cytosol)
   Genes: K01086 or K01100 or K11532

914. rxn07872
   Nerol + NADP+ => cis-Citral + NADPH + H+  (cytosol)
   Genes: K12957

915. rxn07888
   cis-Citral => Geranial  (cytosol)

916. R09130
   1,2,3,4-Tetrachlorobenzene + Oxygen + NADH + H+ => cis-Chlorobenzene dihydrodiol + NAD+  (cytosol)

917. R09133
   cis-Chlorobenzene dihydrodiol + NADP+ => Tetrachlorocatechol + NADPH + H+  (cytosol)

918. tetrachlorocatechol:oxygen 1,2-oxidoreductase
   Tetrachlorocatechol + Oxygen => Tetrachloro-cis,cis-muconate  (cytosol)
   Genes: K03381

919. 2,3,5-trichlorodienelactone lyase (decyclizing)
   Tetrachloro-cis,cis-muconate => 2,3,5-Trichlorodienelactone + Hydrochloric acid  (cytosol)
   Genes: K01860

920. 2,3,5-trichlorodienelactone lactonohydrolase
   2,3,5-Trichlorodienelactone + H2O => 2,3,5-Trichloromaleylacetate  (cytosol)
   Genes: K01061

921. 2,4-dichloro-3-oxoadipate:NADP+ oxidoreductase
   2,3,5-Trichloromaleylacetate + 2 NADPH + 2 H+ => 2,4-Dichloro-3-oxoadipate + 2 NADP+ + Hydrochloric acid  (cytosol)
   Genes: K00217

922. 2,4-dichloro-3-oxoadipate:NAD+ oxidoreductase
   2,3,5-Trichloromaleylacetate + 2 NADH + 2 H+ => 2,4-Dichloro-3-oxoadipate + 2 NAD+ + Hydrochloric acid  (cytosol)
   Genes: K00217

923. R09132
   cis-Chlorobenzene dihydrodiol + NAD+ => Tetrachlorocatechol + NADH + H+  (cytosol)

924. 3-(4-methylpent-3-en-1-yl)-pent-2-enedioyl-CoA hydro-lyase
   3-Hydroxy-3-(4-methylpent-3-en-1-yl)glutaryl-CoA => 3-(4-Methylpent-3-en-1-yl)pent-2-enedioyl-CoA + H2O  (cytosol)
   Genes: K13779

925. phenanthrene 1,2-monooxygenase
   Phenanthrene + Oxygen + NADH + H+ => Phenanthrene-1,2-oxide + H2O + NAD+  (cytosol)

926. rxn03928
   Phenanthrene-1,2-oxide => 1-Phenanthrol  (cytosol)

927. rxn06948
   1-Phenanthrol + CH3-R => 1-Methoxyphenanthrene + R  (cytosol)

928. 4-carboxymuconolactone carboxy-lyase
   2-Carboxy-2,5-dihydro-5-oxofuran-2-acetate => 2-Oxo-2,3-dihydrofuran-5-acetate + CO2  (cytosol)
   Genes: K01607 or K14727

929. 1,2,4-trichlorobenzene,NADH:oxygen oxidoreductase (1,2-hydroxylating)
   1,2,4-Trichlorobenzene + NADH + H+ + Oxygen => 3,4,6-Trichloro-cis-1,2-dihydroxycyclohexa-3,5-diene + NAD+  (cytosol)
   Genes: K03268 or K16268 or K18089 or K18090

930. 3,4,6-trichloro-cis-1,2-dihydroxycyclohexa-3,5-diene:NAD+ oxidoreductase
   3,4,6-Trichloro-cis-1,2-dihydroxycyclohexa-3,5-diene + NAD+ => 3,4,6-Trichlorocatechol + NADH + H+  (cytosol)
   Genes: K16269

931. catechol:oxygen 1,2-oxidoreductase
   3,4,6-Trichlorocatechol + Oxygen => 2,3,5-Trichloro-cis,cis-muconate  (cytosol)
   Genes: K15253

932. 2-chloro-2,5-dihydro-5-oxofuran-2-acetate lyase
   2,3,5-Trichloro-cis,cis-muconate => 2,5-Dichloro-carboxymethylenebut-2-en-4-olide + Hydrochloric acid  (cytosol)
   Genes: K01860

933. 4-carboxymethylenebut-2-en-4-olide lactonohydrolase
   2,5-Dichloro-carboxymethylenebut-2-en-4-olide + H2O => 2,5-Dichloro-4-oxohex-2-enedioate  (cytosol)
   Genes: K01061

934. 3-oxoadipate:NAD(P)+ oxidoreductase
   2,5-Dichloro-4-oxohex-2-enedioate + 2 NADH + 2 H+ => 2-Chloro-3-oxoadipate + Hydrochloric acid + 2 NAD+  (cytosol)
   Genes: K00217

935. rxn07171
   2-Chloro-3-oxoadipate => Chloroacetic acid + Succinate  (cytosol)

936. benzoyl phosphate phosphohydrolase
   Benzoyl phosphate + H2O => Benzoate + Orthophosphate  (cytosol)
   Genes: K01512

937. 3,4-didehydroadipyl-CoA semialdehyde:NADP+ oxidoreductase
   3,4-Didehydroadipyl-CoA semialdehyde + NADP+ + H2O => 3,4-Didehydroadipyl-CoA + NADPH + H+  (cytosol)
   Genes: K15514

938. R11769
   3,4-Didehydroadipyl-CoA => 5-Carboxy-2-pentenoyl-CoA  (cytosol)

939. rxn07622
   Dihydrophloroglucinol + H2O => 3-Hydroxy-5-oxohexanoate  (cytosol)

940. trans-1,3-dichloropropene chlorohydrolase
   trans-1,3-Dichloropropene + H2O => trans-3-Chloro-2-propene-1-ol + Hydrochloric acid  (cytosol)
   Genes: K01563

941. trans-3-chloro-2-propene-1-ol:NAD+ oxidoreductase
   trans-3-Chloro-2-propene-1-ol + NAD+ => trans-3-Chloroallyl aldehyde + NADH + H+  (cytosol)
   Genes: K00121 or K04072 or K13953 or K13954

942. rxn03552
   trans-3-Chloroallyl aldehyde + H2O => trans-3-Chloroacrylic acid + 2 H+  (cytosol)
   Genes: K00128

943. trans-3-chloroacrylic acid chlorohydrolase
   trans-3-Chloroacrylic acid + H2O => Hydrochloric acid + 3-Oxopropanoate  (cytosol)
   Genes: K14419 or K14420

944. alpha-D-glucose-1-phosphate phosphohydrolase
   D-Glucose 1-phosphate + H2O => alpha-D-Glucose + Orthophosphate  (cytosol)
   Genes: K01085 or K20866

945. polyphosphate:D-glucose 6-phosphotransferase
   Polyphosphate + alpha-D-Glucose => Polyphosphate + alpha-D-Glucose 6-phosphate  (cytosol)
   Genes: K00886

946. polyphosphate:D-glucose 6-phosphotransferase
   Polyphosphate + beta-D-Glucose => Polyphosphate + beta-D-Glucose 6-phosphate  (cytosol)
   Genes: K00886

947. beta-D-glucose-6-phosphate:NAD+ 1-oxidoreductase
   beta-D-Glucose 6-phosphate + NAD+ => D-Glucono-1,5-lactone 6-phosphate + NADH + H+  (cytosol)
   Genes: K00036 or K19243

948. 6-phospho-D-glucono-1,5-lactone lactonohydrolase
   D-Glucono-1,5-lactone 6-phosphate + H2O => 6-Phospho-D-gluconate  (cytosol)
   Genes: K01057 or K07404 or K13937

949. 6-phospho-D-gluconate:NADP+ 2-oxidoreductase (decarboxylating)
   6-Phospho-D-gluconate + NADP+ => D-Ribulose 5-phosphate + CO2 + NADPH + H+  (cytosol)
   Genes: K00033

950. 6-phospho-2-dehydro-D-gluconate:NAD+ 2-oxidoreductase
   6-Phospho-D-gluconate + NAD+ => 6-Phospho-2-dehydro-D-gluconate + NADH + H+  (cytosol)
   Genes: K00032

951. 6-phospho-D-gluconate hydro-lyase (2-dehydro-3-deoxy-6-phospho-D-gluconate-forming)
   6-Phospho-D-gluconate => 2-Dehydro-3-deoxy-6-phospho-D-gluconate + H2O  (cytosol)
   Genes: K01690

952. 6-phospho-D-gluconate:NADP+ 2-oxidoreductase
   6-Phospho-D-gluconate + NADP+ => 6-Phospho-2-dehydro-D-gluconate + NADPH + H+  (cytosol)
   Genes: K00032

953. 6-phospho-D-gluconate:NAD+ 2-oxidoreductase (decarboxylating)
   6-Phospho-D-gluconate + NAD+ => D-Ribulose 5-phosphate + CO2 + NADH + H+  (cytosol)
   Genes: K00033

954. beta-D-glucose-6-phosphate:NADP+ 1-oxoreductase
   beta-D-Glucose 6-phosphate + NADP+ => D-Glucono-1,5-lactone 6-phosphate + NADPH + H+  (cytosol)
   Genes: K00036 or K13937

955. alpha-D-glucose-6-phosphate aldose-ketose-isomerase
   alpha-D-Glucose 6-phosphate => D-Fructose 6-phosphate  (cytosol)
   Genes: K01810 or K06859 or K13810 or K15916

956. alpha-D-glucose 6-phosphate ketol-isomerase
   alpha-D-Glucose 6-phosphate => beta-D-Glucose 6-phosphate  (cytosol)
   Genes: K01792 or K01810 or K06859 or K13810 or K15916

957. ATP:alpha-D-glucose 6-phosphotransferase
   ATP + alpha-D-Glucose => ADP + alpha-D-Glucose 6-phosphate  (cytosol)
   Genes: K00844 or K00845 or K12407 or K25026

958. ADP:D-glucose 6-phosphotransferase
   alpha-D-Glucose + ADP => alpha-D-Glucose 6-phosphate + AMP  (cytosol)
   Genes: K00918 or K08074

959. D-glucose 1-epimerase
   alpha-D-Glucose => beta-D-Glucose  (cytosol)
   Genes: K01785

960. beta-D-glucose:NAD+ 1-oxoreductase
   beta-D-Glucose + NAD+ => D-Glucono-1,5-lactone + NADH + H+  (cytosol)
   Genes: K00034

961. D-glucono-1,5-lactone lactonohydrolase
   D-Glucono-1,5-lactone + H2O => D-Gluconic acid  (cytosol)
   Genes: K01053

962. D-gluconate:(acceptor) 2-oxidoreductase
   D-Gluconic acid + FAD => 2-Keto-D-gluconic acid + FADH2  (cytosol)
   Genes: K06150 or K06151 or K06152

963. ATP:2-dehydro-D-gluconate 6-phosphate
   ATP + 2-Keto-D-gluconic acid => ADP + 6-Phospho-2-dehydro-D-gluconate  (cytosol)
   Genes: K11441

964. ATP:D-gluconate 6-phosphotransferase
   ATP + D-Gluconic acid => ADP + 6-Phospho-D-gluconate  (cytosol)
   Genes: K00851 or K25031

965. D-gluconate hydro-lyase (2-dehydro-3-deoxy-D-gluconate-forming)
   D-Gluconic acid => 2-Dehydro-3-deoxy-D-gluconate + H2O  (cytosol)
   Genes: K05308

966. 2-dehydro-3-deoxy-D-gluconate D-glyceraldehyde-lyase (pyruvate-forming)
   2-Dehydro-3-deoxy-D-gluconate => D-Glyceraldehyde + Pyruvate  (cytosol)
   Genes: K11395 or K18127

967. ATP:2-dehydro-3-deoxy-D-gluconate 6-phosphotransferase
   ATP + 2-Dehydro-3-deoxy-D-gluconate => ADP + 2-Dehydro-3-deoxy-6-phospho-D-gluconate  (cytosol)
   Genes: K00874 or K18126 or K28886

968. 2-dehydro-3-deoxy-D-gluconate:NAD+ 5-oxidoreductase
   2-Dehydro-3-deoxy-D-gluconate + NAD+ => (4S)-4,6-Dihydroxy-2,5-dioxohexanoate + NADH + H+  (cytosol)
   Genes: K00065

969. D-gluconate:NADP+ 2-oxidoreductase
   D-Gluconic acid + NADP+ => 2-Keto-D-gluconic acid + NADPH + H+  (cytosol)
   Genes: K00090 or K22229

970. ADP:D-glucose 6-phosphotransferase
   beta-D-Glucose + ADP => beta-D-Glucose 6-phosphate + AMP  (cytosol)
   Genes: K00918 or K08074

971. beta-D-glucose:NADP+ 1-oxoreductase
   beta-D-Glucose + NADP+ => D-Glucono-1,5-lactone + NADPH + H+  (cytosol)
   Genes: K00034

972. ATP:beta-D-glucose 6-phosphotransferase
   ATP + beta-D-Glucose => ADP + beta-D-Glucose 6-phosphate  (cytosol)
   Genes: K00844 or K00845 or K12407 or K25026

973. beta-D-glucose:oxygen 1-oxidoreductase
   beta-D-Glucose + Oxygen => D-Glucono-1,5-lactone + Hydrogen peroxide  (cytosol)
   Genes: K21840 or K28748

974. biphenyl,NADH2:oxygen oxidoreductase (2,3-hydroxylating)
   Biphenyl + Oxygen + NADH + H+ => cis-2,3-Dihydro-2,3-dihydroxybiphenyl + NAD+  (cytosol)
   Genes: K08689 or K15750 or K18087 or K18088

975. cis-3-phenylcyclohexa-3,5-diene-1,2-diol:NAD+ oxidoreductase
   cis-2,3-Dihydro-2,3-dihydroxybiphenyl + NAD+ => Biphenyl-2,3-diol + NADH + H+  (cytosol)
   Genes: K08690

976. biphenyl-2,3-diol:oxygen 1,2-oxidoreductase (decyclizing)
   Biphenyl-2,3-diol + Oxygen => 2-Hydroxy-6-oxo-6-phenylhexa-2,4-dienoate  (cytosol)
   Genes: K00462

977. 2,6-dioxo-6-phenylhexa-3-enoate benzoylhydrolase
   2-Hydroxy-6-oxo-6-phenylhexa-2,4-dienoate + H2O => Benzoate + 2-Hydroxy-2,4-pentadienoate  (cytosol)
   Genes: K10222

978. naphthalene,NADH:oxygen oxidoreductase (1,2-hydroxylating)
   2-Methylnaphthalene + Oxygen + NADH + H+ => cis-1,2-Dihydroxy-1,2-dihydro-7-methylnaphthalene + NAD+  (cytosol)
   Genes: K14578 or K14579 or K14580 or K14581

979. rxn04747
   cis-1,2-Dihydroxy-1,2-dihydro-7-methylnaphthalene => 4-Methylsalicylate  (cytosol)

980. salicylate,NADH:oxygen oxidoreductase (1-hydroxylating,decarboxylating)
   4-Methylsalicylate + Oxygen + NADH + H+ => 4-Methylcatechol + NAD+ + H2O + CO2  (cytosol)
   Genes: K00480

981. (S)-limonene,[reduced NADPH---hemoprotein reductase]:oxygen oxidoreductase (6-hydroxylating)
   (S)-Limonene + Oxygen + [Reduced NADPH---hemoprotein reductase] => (-)-trans-Carveol + [Oxidized NADPH---hemoprotein reductase] + H2O  (cytosol)
   Genes: K07381 or K14732

982. (-)-trans-carveol:NADP+ oxidoreductase
   (-)-trans-Carveol + NADP+ => (-)-Carvone + NADPH + H+  (cytosol)
   Genes: K14730 or K14732

983. rxn03733
   2 Indanone + Oxygen + 2 NADPH + 2 H+ => 2 3-Hydroxy-1-indanone + 2 NADP+  (cytosol)

984. 9H-carbazole,NADPH:oxygen oxidoreductase (2,3-hydroxylating)
   Carbazole + NADPH + H+ + Oxygen => 2'-Aminobiphenyl-2,3-diol + NADP+  (cytosol)
   Genes: K15751 or K15752 or K15753

985. ammonia:NADP+ oxidoreductase
   Ammonia + 3 NADP+ + 2 H2O => Nitrite + 3 NADPH + 3 H+  (cytosol)
   Genes: K00361 or K17877 or K26138 or K26139

986. maleate cis-trans-isomerase
   Maleic acid => Fumarate  (cytosol)
   Genes: K01799

987. 3,3'-bipyridine-2,2',5,5',6,6'-hexol:NADP+ 11-oxidoreductase
   3,3'-Bipyridine-2,2',5,5',6,6'-hexol + NADP+ => Blue pigment + NADPH + H+  (cytosol)
   Genes: K19190

988. R09154
   1,1,1-Trichloroethane => 1,1-Dichloroethane + Hydrochloric acid  (cytosol)

989. R09155
   1,1-Dichloroethane => Chloroethane + Hydrochloric acid  (cytosol)

990. L-rhamnose:NAD+ 1-oxidoreductase
   L-Rhamnose + NAD+ => L-Rhamnono-1,4-lactone + NADH + H+  (cytosol)
   Genes: K18337

991. L-rhamno-1,4-lactone lactonohydrolase
   L-Rhamnono-1,4-lactone + H2O => L-Rhamnonate  (cytosol)
   Genes: K18338

992. L-rhamnonate hydro-lyase
   L-Rhamnonate => 2-Dehydro-3-deoxy-L-rhamnonate + H2O  (cytosol)
   Genes: K12661

993. 2-dehydro-3-deoxy-L-rhamnonate (S)-lactaldehyde lyase (pyruvate-forming)
   2-Dehydro-3-deoxy-L-rhamnonate => (S)-Lactaldehyde + Pyruvate  (cytosol)
   Genes: K12660 or K18339

994. 2-dehydro-3-deoxy-L-rhamnonate:NAD+ 4-oxidoreductase
   2-Dehydro-3-deoxy-L-rhamnonate + NAD+ => 2,4-Diketo-3-deoxy-L-fuconate + NADH + H+  (cytosol)
   Genes: K21883

995. rxn04749
   N-Cyclohexylformamide + H2O => Cyclohexylamine + Formate  (cytosol)

996. cyclohexylamine:oxygen oxidoreductase (deaminating)
   Cyclohexylamine + Oxygen + H2O => Cyclohexanone + Hydrogen peroxide + Ammonia  (cytosol)

997. cyclohexanone,NADPH:oxygen oxidoreductase (6-hydroxylating 1,2-lactonizing)
   Cyclohexanone + Oxygen + NADPH + H+ => epsilon-Caprolactone + NADP+ + H2O  (cytosol)
   Genes: K03379

998. epsilon-caprolactone lactonohydrolase
   epsilon-Caprolactone + H2O => 6-Hydroxyhexanoic acid  (cytosol)
   Genes: K01053 or K14731

999. 6-hydroxyhexanoate:NADP+ oxidoreductase
   6-Hydroxyhexanoic acid + NADP+ => Adipate semialdehyde + NADPH + H+  (cytosol)
   Genes: K00002

1000. 6-hydroxyhexanoate:NAD+ oxidoreductase
   6-Hydroxyhexanoic acid + NAD+ => Adipate semialdehyde + NADH + H+  (cytosol)
   Genes: K19961

1001. cyclohexanol:NAD+ oxidoreductase
   Cyclohexanone + NADH + H+ => Cyclohexanol + NAD+  (cytosol)
   Genes: K17754 or K19960

1002. rxn03927
   Phenanthrene + Oxygen + NADH + H+ => 1-Phenanthrol + H2O + NAD+  (cytosol)

1003. dichloromethane chloride-lyase (adding H2O; chloride-hydrolysing; formaldehyde-forming)
   Dichloromethane + H2O => Formaldehyde + 2 Hydrochloric acid  (cytosol)
   Genes: K17070

1004. alpha-D-glucose 1-phosphate 1,6-phosphomutase
   D-Glucose 1-phosphate => alpha-D-Glucose 6-phosphate  (cytosol)
   Genes: K01835 or K15778 or K15779

1005. cyclohexylsulfamate sulfohydrolase
   Cyclohexylsulfamate + H2O => Cyclohexylamine + Sulfate  (cytosol)

1006. GTP:2-phospho-L-lactate guanylyltransferase
   (2S)-2-Phospholactate + GTP => (2S)-Lactyl-2-diphospho-5'-guanosine + Diphosphate  (cytosol)
   Genes: K14941

1007. alcohol dehydrogenase [NAD(P)+]
   beta-Citronellol + NAD+ => (R)-(+)-Citronellal + NADH + H+  (cytosol)
   Genes: K13774 or K13775

1008. rxn07876
   (R)-(+)-Citronellal + NAD+ + H2O => Citronellate + NADH + H+  (cytosol)
   Genes: K13774 or K13775

1009. citronellyl-CoA ligase
   Citronellate + CoA + ATP => Citronellyl-CoA + AMP + Diphosphate  (cytosol)
   Genes: K13776

1010. 2-fluorobenzoate,NADH:oxygen oxidoreductase (1,2-hydroxylating)
   2-Fluorobenzoate + NADH + H+ + Oxygen => 6-Fluorocyclohexadiene-cis,cis-1,2-diol-1-carboxylate + NAD+  (cytosol)
   Genes: K05549 or K05550 or K05784

1011. rxn07911
   6-Fluorocyclohexadiene-cis,cis-1,2-diol-1-carboxylate => 3-Fluorocatechol  (cytosol)

1012. 3-hydroxy-3-(4-methylpent-3-en-1-yl)glutaryl-CoA acetate-lyase (7-methyl-3-oxooct-6-enoyl-CoA-forming)
   3-Hydroxy-3-(4-methylpent-3-en-1-yl)glutaryl-CoA => 7-Methyl-3-oxo-6-octenoyl-CoA + Acetate  (cytosol)
   Genes: K01640

1013. 7-methyl-3-oxo-6-octenoyl-CoA:acetyl-CoA C-acyltransferase
   7-Methyl-3-oxo-6-octenoyl-CoA + CoA => 5-Methylhex-4-enoyl-CoA + Acetyl-CoA  (cytosol)
   Genes: K00632

1014. rxn07881
   5-Methylhex-4-enoyl-CoA + FAD => (2E)-5-Methylhexa-2,4-dienoyl-CoA + FADH2  (cytosol)

1015. 3-hydroxy-5-methylhex-4-enoyl-CoA hydro-lyase
   (2E)-5-Methylhexa-2,4-dienoyl-CoA + H2O => 3-Hydroxy-5-methylhex-4-enoyl-CoA  (cytosol)
   Genes: K01692 or K01782 or K01825

1016. 3-hydroxy-5-methylhex-4-enoyl-CoA:NAD+ oxidoreductase
   3-Hydroxy-5-methylhex-4-enoyl-CoA + NAD+ => 5-Methyl-3-oxo-4-hexenoyl-CoA + NADH + H+  (cytosol)
   Genes: K00022 or K01782 or K01825

1017. 3-methylcrotonyl-CoA:acetyl-CoA C-acyltransferase
   5-Methyl-3-oxo-4-hexenoyl-CoA + CoA => 3-Methylcrotonyl-CoA + Acetyl-CoA  (cytosol)
   Genes: K00632

1018. rxn03732
   2 Indanone + Oxygen + 2 NADPH + 2 H+ => 2 Dihydrocoumarin + 2 NADP+  (cytosol)

1019. dihydrocoumarin lactonohydrolase
   Dihydrocoumarin + H2O => 3-(2-Hydroxyphenyl)propanoate  (cytosol)

1020. 3-(2-hydroxyphenyl)propanoate:NAD+ oxidoreductase
   3-(2-Hydroxyphenyl)propanoate + NAD+ => trans-2-Hydroxycinnamate + NADH + H+  (cytosol)

1021. rxn06930
   3-(2-Hydroxyphenyl)propanoate + ATP + CoA + FAD + NAD+ => Salicylate + AMP + Diphosphate + FADH2 + Acetyl-CoA + NADH + H+  (cytosol)

1022. 3-(2-hydroxyphenyl)propanoate,NADH2:oxygen oxidoreductase(3-hydroxylating)
   3-(2-Hydroxyphenyl)propanoate + Oxygen + NADH + H+ => 3-(2,3-Dihydroxyphenyl)propanoate + NAD+ + H2O  (cytosol)

1023. 3-(2,3-dihydroxyphenyl)propanoate:oxygen 1,2-oxidoreductase (decyclizing)
   3-(2,3-Dihydroxyphenyl)propanoate + Oxygen => 2-Hydroxy-6-oxonona-2,4-diene-1,9-dioate  (cytosol)
   Genes: K05713

1024. rxn03350
   3-(2-Hydroxyphenyl)propanoate => Phenylpropanoate  (cytosol)

1025. rxn04595
   Phenylpropanoate => 3-(3-Hydroxyphenyl)propanoic acid  (cytosol)

1026. 3-(3-hydroxyphenyl)propanoate,NADH:oxygen oxidoreductase (2-hydroxylating)
   3-(3-Hydroxyphenyl)propanoic acid + Oxygen + NADH + H+ => 3-(2,3-Dihydroxyphenyl)propanoate + H2O + NAD+  (cytosol)
   Genes: K05712

1027. 3-phenylpropanoate,NADH:oxygen oxidoreductase (2,3-hydroxylating)
   Phenylpropanoate + Oxygen + NADH + H+ => cis-3-(Carboxy-ethyl)-3,5-cyclo-hexadiene-1,2-diol + NAD+  (cytosol)
   Genes: K00529 or K05708 or K05709 or K05710

1028. 3-(cis-5,6-dihydroxycyclohexa-1,3-dien-1-yl)propanoate:NAD+ oxidoreductase
   cis-3-(Carboxy-ethyl)-3,5-cyclo-hexadiene-1,2-diol + NAD+ => 3-(2,3-Dihydroxyphenyl)propanoate + NADH + H+  (cytosol)
   Genes: K05711

1029. phenylpropanoate:NAD+ delta2-oxidoreductase
   Phenylpropanoate + NAD+ => trans-Cinnamate + NADH + H+  (cytosol)
   Genes: K10797

1030. trans-cinnamate,NADPH:oxygen oxidoreductase (2-hydroxylating)
   trans-Cinnamate + Oxygen + NADPH + H+ => trans-2-Hydroxycinnamate + NADP+ + H2O  (cytosol)

1031. rxn04596
   trans-Cinnamate => trans-3-Hydroxycinnamate  (cytosol)

1032. (2E)-3-(3-hydroxyphenyl)prop-2-enoate,NADH:oxygen oxidoreductase (2-hydroxylating)
   trans-3-Hydroxycinnamate + Oxygen + NADH + H+ => trans-2,3-Dihydroxycinnamate + H2O + NAD+  (cytosol)
   Genes: K05712

1033. (2E)-3-(2,3-dihydroxyphenyl)prop-2-enoate:oxygen 1,2-oxidoreductase (decyclizing)
   trans-2,3-Dihydroxycinnamate + Oxygen => 2-Hydroxy-6-ketononatrienedioate  (cytosol)
   Genes: K05713

1034. (2Z,4E,7E)-2-hydroxy-6-oxonona-2,4,7-triene-1,9-dioate fumarylhydrolase
   2-Hydroxy-6-ketononatrienedioate + H2O => 2-Hydroxy-2,4-pentadienoate + Fumarate  (cytosol)
   Genes: K05714

1035. trans-cinnamate,NADH:oxygen oxidoreductase (2,3-hydroxylating)
   trans-Cinnamate + Oxygen + NADH + H+ => cis-3-(3-Carboxyethenyl)-3,5-cyclohexadiene-1,2-diol + NAD+  (cytosol)
   Genes: K00529 or K05708 or K05709 or K05710

1036. (2E)-3-(cis-5,6-dihydroxycyclohexa-1,3-dien-1-yl)prop-2-enoate:NAD+ oxidoreductase
   cis-3-(3-Carboxyethenyl)-3,5-cyclohexadiene-1,2-diol + NAD+ => trans-2,3-Dihydroxycinnamate + NADH + H+  (cytosol)
   Genes: K05711

1037. rxn07511
   Phenylboronic acid + Oxygen => Phenol + Boric acid  (cytosol)

1038. rxn07175
   Tetralin => 5,6,7,8-Tetrahydro-2-naphthoic acid  (cytosol)

1039. R09148
   1,1,1-Trichloroethane + NADH + H+ + Oxygen => Trichloroethanol + NAD+ + H2O  (cytosol)

1040. R09149
   Trichloroethanol => Chloral  (cytosol)

1041. R09241
   2,4-Dinitrotoluene + 3 NADPH + 3 H+ => 2-Amino-4-nitrotoluene + 3 NADP+ + 2 H2O  (cytosol)

1042. (Z)-phenylacetaldehyde-oxime hydro-lyase
   (Z)-Phenylacetaldehyde oxime => Phenylacetonitrile + H2O  (cytosol)
   Genes: K00495 or K10566

1043. phenylacetonitrile aminohydrolase
   Phenylacetonitrile + 2 H2O => Phenylacetic acid + Ammonia  (cytosol)
   Genes: K01501

1044. phenylacetate,[reduced NADPH---hemoprotein reductase]:oxygen oxidoreductase (2-hydroxylating)
   Phenylacetic acid + [Reduced NADPH---hemoprotein reductase] + Oxygen => 2-Hydroxyphenylacetate + [Oxidized NADPH---hemoprotein reductase] + H2O  (cytosol)
   Genes: K10437

1045. rxn03750
   2-Hydroxyphenylacetate + Oxygen + NADH + H+ => Homogentisate + NAD+ + H2O  (cytosol)

1046. phenylacetate:CoA ligase
   ATP + Phenylacetic acid + CoA => AMP + Diphosphate + Phenylacetyl-CoA  (cytosol)
   Genes: K01912

1047. phenylacetyl-CoA:oxygen oxidoreductase (1,2-epoxidizing)
   Phenylacetyl-CoA + Oxygen + NADPH + H+ => 2-(1,2-Epoxy-1,2-dihydrophenyl)acetyl-CoA + H2O + NADP+  (cytosol)
   Genes: K02609 or K02610 or K02611 or K02612 or K02613

1048. 2-(1,2-epoxy-1,2-dihydrophenyl)acetyl-CoA isomerase
   2-(1,2-Epoxy-1,2-dihydrophenyl)acetyl-CoA => 2-Oxepin-2(3H)-ylideneacetyl-CoA  (cytosol)
   Genes: K15866

1049. 2-oxepin-2(3H)-ylideneacetyl-CoA hydrolyase
   2-Oxepin-2(3H)-ylideneacetyl-CoA + H2O => 3-Oxo-5,6-dehydrosuberyl-CoA semialdehyde  (cytosol)
   Genes: K02618

1050. 3-oxo-5,6-dehydrosuberyl-CoA semialdehyde:NADP+ oxidoreductase
   3-Oxo-5,6-dehydrosuberyl-CoA semialdehyde + NADP+ + H2O => 3-Oxo-5,6-dehydrosuberyl-CoA + NADPH + H+  (cytosol)
   Genes: K02618

1051. 2,3-didehydroadipoyl-CoA:acetyl-CoA C-didehydroadipoyltransferase (double bond migration)
   3-Oxo-5,6-dehydrosuberyl-CoA + CoA => 5-Carboxy-2-pentenoyl-CoA + Acetyl-CoA  (cytosol)
   Genes: K02615 or K15866

1052. 2-phenylacetamide hydro-lyase (nitrile-forming)
   Phenylacetonitrile + H2O => 2-Phenylacetamide  (cytosol)
   Genes: K01721 or K20807

1053. 2-phenylacetamide amidohydrolase
   2-Phenylacetamide + H2O => Phenylacetic acid + Ammonia  (cytosol)
   Genes: K01426

1054. 4-hydroxy-4-methyl-2-oxoglutarate pyruvate-lyase (pyruvate-forming)
   Parapyruvate => 2 Pyruvate  (cytosol)
   Genes: K10218

1055. 2,6-dihydroxybenzoate carboxy-lyase
   2,6-Dihydroxybenzoate => Resorcinol + CO2  (cytosol)
   Genes: K20941

1056. resorcinol,NADPH:oxogen oxidoreductase (2-hydroxylating)
   Resorcinol + Oxygen + NADPH + H+ => Benzene-1,2,4-triol + NADP+ + H2O  (cytosol)
   Genes: K20943

1057. resorcinol,FADH2:oxygen oxidoreductase (4-hydroxylating)
   Resorcinol + FADH2 + Oxygen => Benzene-1,2,4-triol + FAD + H2O  (cytosol)
   Genes: K20942

1058. resorcinol,NADH:oxygen oxidoreductase (4-hydroxylating)
   Resorcinol + NADH + H+ + Oxygen => Benzene-1,2,4-triol + NAD+ + H2O  (cytosol)
   Genes: K20944

1059. (R)-2-phospho-3-sulfolactate phosphohydrolase
   (2R)-O-Phospho-3-sulfolactate + H2O => (2R)-3-Sulfolactate + Orthophosphate  (cytosol)
   Genes: K05979

1060. (2R)-3-sulfolactate:NAD+ oxidoreductase
   (2R)-3-Sulfolactate + NAD+ => 3-Sulfopyruvate + NADH + H+  (cytosol)
   Genes: K00024 or K00025 or K00026 or K05884

1061. sulfopyruvate carboxy-lyase
   3-Sulfopyruvate => Sulfoacetaldehyde + CO2  (cytosol)
   Genes: K06034 or K13039 or K24393

1062. UTP:alpha-D-glucose-1-phosphate uridylyltransferase
   UTP + D-Glucose 1-phosphate => Diphosphate + UDP-glucose  (cytosol)
   Genes: K00963 or K12447 or K22920 or K28660

1063. UDP-glucose:NAD+ 6-oxidoreductase
   UDP-glucose + H2O + 2 NAD+ => UDP-glucuronate + 2 NADH + 2 H+  (cytosol)
   Genes: K00012

1064. rxn03721
   Parathion + H2O => Diethylthiophosphoric acid + 4-Nitrophenol  (cytosol)

1065. rxn11653
   2,4,5-Trichlorophenoxyacetic acid + Oxygen + NADH + H+ => 2,4,5-Trichlorophenol + Glyoxylate + NAD+ + H2O  (cytosol)
   Genes: K15243 or K15244

1066. rxn03747
   2,4,5-Trichlorophenol + FADH2 + Oxygen => 2,5-Dichloro-p-benzoquinone + FAD + H2O + Cl-  (cytosol)
   Genes: K15245 or K15246

1067. R11092
   2,5-Dichloro-p-benzoquinone + NADH + H+ => 2,5-Dichlorohydroquinone + NAD+  (cytosol)

1068. (2S,3R)-3-hydroxybutane-1,2,3-tricarboxylate pyruvate-lyase (succinate-forming)
   (2S,3R)-3-Hydroxybutane-1,2,3-tricarboxylate => Pyruvate + Succinate  (cytosol)
   Genes: K01637 or K03417

1069. ATP:D-glucuronate 1-phosphotransferase
   ATP + D-Glucuronate => ADP + D-Glucuronate 1-phosphate  (cytosol)
   Genes: K16190

1070. UTP:1-phospho-alpha-D-glucuronate uridylyltransferase
   UTP + D-Glucuronate 1-phosphate => Diphosphate + UDP-glucuronate  (cytosol)
   Genes: K12447

1071. 2,3,4,5-tetrahydrodipicolinate:NAD+ 4-oxidoreductase
   2,3,4,5-Tetrahydrodipicolinate + NAD+ + H2O => (2S,4S)-4-Hydroxy-2,3,4,5-tetrahydrodipicolinate + NADH + H+  (cytosol)
   Genes: K00215

1072. alcohol dehydrogenase [NAD(P)+]
   (-)-Citronellol + NAD+ => (S)-(-)-Citronellal + NADH + H+  (cytosol)
   Genes: K13774 or K13775

1073. rxn07885
   (S)-(-)-Citronellal + NAD+ + H2O => Citronellate + NADH + H+  (cytosol)
   Genes: K13774 or K13775

1074. 4-nitrophenyl phosphate phosphohydrolase
   4-Nitrophenyl phosphate + H2O => 4-Nitrophenol + Orthophosphate  (cytosol)
   Genes: K01101

1075. 1,2-dichloroethane halidohydrolase
   1,2-Dichloroethane + H2O => 2-Chloroethanol + Hydrochloric acid  (cytosol)
   Genes: K01563

1076. 2-chloroethanol:cytochrome c oxidoreductase
   2-Chloroethanol + 2 Ferricytochrome cL => Chloroacetaldehyde + 2 Ferrocytochrome cL + 2 H+  (cytosol)
   Genes: K14028 or K14029

1077. trimethylamine:electron-transferring flavoprotein oxidoreductase(demethylating)
   Trimethylamine + H2O + Electron-transferring flavoprotein => Dimethylamine + Formaldehyde + Reduced electron-transferring flavoprotein  (cytosol)
   Genes: K00317

1078. rxn04725
   1-Methylnaphthalene + Oxygen + NADH + H+ => 1-Hydroxymethylnaphthalene + NAD+ + H2O  (cytosol)

1079. 1-hydroxymethylnaphthalene:NAD+ oxidoreductase
   1-Hydroxymethylnaphthalene + NAD+ => 1-Naphthaldehyde + NADH + H+  (cytosol)
   Genes: K00121 or K04072 or K13953 or K13954

1080. rxn04727
   1-Naphthaldehyde + NAD+ + H2O => 1-Naphthoic acid + NADH + H+  (cytosol)

1081. rxn04728
   1-Naphthoic acid + Oxygen + NADH + H+ => cis-1,2-Dihydroxy-1,2-dihydro-8-carboxynaphthalene + NAD+  (cytosol)

1082. rxn04729
   cis-1,2-Dihydroxy-1,2-dihydro-8-carboxynaphthalene => 1,2-Dihydroxy-8-carboxynaphthalene  (cytosol)

1083. rxn04730
   1,2-Dihydroxy-8-carboxynaphthalene + Oxygen => 2-Carboxy-2-hydroxy-8-carboxychromene  (cytosol)

1084. rxn04731
   2-Carboxy-2-hydroxy-8-carboxychromene => 2-Hydroxy-3-carboxybenzalpyruvate  (cytosol)

1085. rxn04732
   2-Hydroxy-3-carboxybenzalpyruvate + H2O => 3-Formylsalicylic acid + Pyruvate  (cytosol)

1086. rxn04733
   3-Formylsalicylic acid + Oxygen + H2O => 2-Hydroxyisophthalic acid + Hydrogen peroxide  (cytosol)

1087. rxn04734
   2-Hydroxyisophthalic acid => Salicylate + CO2  (cytosol)

1088. 2-hydroxy-4-oxobutane-1,2,4-tricarboxylate 2,3-hydro-lyase
   4-Carboxy-4-hydroxy-2-oxoadipate => (1E)-4-Oxobut-1-ene-1,2,4-tricarboxylate + H2O  (cytosol)
   Genes: K10220 or K16515

1089. L-fucose aldose-ketose-isomerase
   L-Fucose => L-Fuculose  (cytosol)
   Genes: K01818

1090. ATP:L-fuculose 1-phosphotransferase
   ATP + L-Fuculose => ADP + L-Fuculose 1-phosphate  (cytosol)
   Genes: K00879

1091. L-fuculose-1-phosphate lactaldehyde-lyase
   L-Fuculose 1-phosphate => Glycerone phosphate + (S)-Lactaldehyde  (cytosol)
   Genes: K01628

1092. 1,1,1-trichloro-2,2-bis(4-chlorophenyl)ethane chloride-lyase
   DDT => 1,1-Dichloro-2,2-bis(4-chlorophenyl)ethylene + Hydrochloric acid  (cytosol)
   Genes: K22678

1093. rxn03772
   1,1-Dichloro-2,2-bis(4-chlorophenyl)ethylene + NADH + H+ + Oxygen => cis-3-[2,2-Dichloro-1-(4-chlorophenyl)vinyl]-6-chlorocyclohexa-3,5-diene-1,2-diol + NAD+  (cytosol)
   Genes: K08689 or K15750 or K18087 or K18088

Subsystem: Microbial metabolism in diverse environments